One subsystem of task4_part1 (Omid-SH/COBRA-toolbox), a genome-scale metabolic model of an organism or community that the file does not name: 10 reactions.
The model file names no subsystems; reactions are grouped by the subsystem or pathway that their identifiers have in BiGG, VMH, KEGG or MetaCyc, so a group may be only a fragment of its pathway.

1. Glucose 6-phosphate dehydrogenase, EC 1.1.1.363, 1.1.1.49
   D-Glucose 6-phosphate + Nicotinamide adenine dinucleotide phosphate ⇌ 6-phospho-D-glucono-1,5-lactone + H+ + Nicotinamide adenine dinucleotide phosphate - reduced  (cytosol)

2. 6-phosphogluconolactonase, EC 3.1.1.31
   6-phospho-D-glucono-1,5-lactone + H2O → 6-Phospho-D-gluconate + H+  (cytosol)

3. 6-phosphogluconate dehydratase, EC 4.2.1.12
   6-Phospho-D-gluconate → 2-Dehydro-3-deoxy-D-gluconate 6-phosphate + H2O  (cytosol)

4. 2-dehydro-3-deoxy-phosphogluconate aldolase, EC 4.1.2.14, 4.1.2.55
   2-Dehydro-3-deoxy-D-gluconate 6-phosphate → Glyceraldehyde 3-phosphate + Pyruvate  (cytosol)

5. Transaldolase, EC 2.2.1.2
   Glyceraldehyde 3-phosphate + Sedoheptulose 7-phosphate ⇌ D-Erythrose 4-phosphate + D-Fructose 6-phosphate  (cytosol)

6. Transketolase, EC 2.2.1.1
   D-Erythrose 4-phosphate + xu5p-D ⇌ D-Fructose 6-phosphate + Glyceraldehyde 3-phosphate  (cytosol)

7. Transketolase, EC 2.2.1.1
   Alpha-D-Ribose 5-phosphate + xu5p-D ⇌ Glyceraldehyde 3-phosphate + Sedoheptulose 7-phosphate  (cytosol)

8. Phosphogluconate dehydrogenase, EC 1.1.1.351, 1.1.1.44
   6-Phospho-D-gluconate + Nicotinamide adenine dinucleotide phosphate → CO2 + Nicotinamide adenine dinucleotide phosphate - reduced + ru5p-D  (cytosol)

9. Ribulose 5-phosphate 3-epimerase, EC 5.1.3.1
   ru5p-D ⇌ xu5p-D  (cytosol)

10. Ribose-5-phosphate isomerase, EC 5.3.1.6
   Alpha-D-Ribose 5-phosphate ⇌ ru5p-D  (cytosol)

Subsystem: Pentose phosphate pathway